Citric acid cycle in Staphylococcus aureus M0144
Subsystem of AGORA2 Staphylococcus aureus M0144, a genome-scale metabolic model of Staphylococcus aureus M0144, version 2.01. It holds 21 reactions and 21 genes.

1. aconitase (half-reaction A, Citrate hydro-lyase), EC 4.2.1.3
   Citrate <-> cis-Aconitate + H2O  (cytosol)
   Genes: UG5_RS14410 and unknown gene

2. aconitase (half-reaction B, Isocitrate hydro-lyase), EC 4.2.1.3
   cis-Aconitate + H2O <-> Isocitrate  (cytosol)
   Genes: unknown gene and UG5_RS14410

3. isocitrate dehydrogenase NAD irreversible
   Isocitrate + NAD+ -> 2-Oxoglutarate + CO2 + NADH  (cytosol)

4. 2-oxoglutarate synthase (rev), EC 1.2.7.3
   CO2 + Reduced ferredoxin + Succinyl-CoA <-> 2-Oxoglutarate + CoA + Oxidized ferredoxin + H+  (cytosol)
   Genes: UG5_RS14105 or UG5_RS14110

5. 2-oxoglutarate dehydrogenase, EC 1.2.4.2
   2-Oxoglutarate + H+ + Thiamine diphosphate -> 3-Carboxy-1-hydroxypropyl-ThPP + CO2  (cytosol)
   Genes: 1158511.3.2131_12.peg or 1158511.3.2132_11.peg

6. 3-Carboxy-1-hydroxypropyl-ThPP:lipoamide, EC 1.2.4.2
   3-Carboxy-1-hydroxypropyl-ThPP + lipoamide <-> S-Succinyldihydrolipoamide + Thiamine diphosphate  (cytosol)
   Genes: 1158511.3.2131_12.peg or 1158511.3.2132_11.peg

7. Isocitrate Dehydrogenase (NADP), EC 1.1.1.42
   Isocitrate + NADP+ -> 2-Oxoglutarate + CO2 + NADPH  (cytosol)
   Genes: 1158511.3.2476_7.peg

8. Oxaloacetate synthase, reversible, EC 2.3.3.1, 2.3.3.3, 4.1.3.7
   Citrate + CoA + H+ <-> Acetyl-CoA + H2O + Oxaloacetate  (cytosol)
   Genes: 1158511.3.2477.peg

9. Malate Dehydrogenase, EC 1.1.1.299, 1.1.1.37
   L-malate + NAD+ <-> H+ + NADH + Oxaloacetate  (cytosol)
   Genes: 1158511.3.998_38.peg

10. phosphoenolpyruvate carboxykinase, EC 4.1.1.49
   ATP + Oxaloacetate -> ADP + CO2 + Phosphoenolpyruvate  (cytosol)
   Genes: 1158511.3.2568_20.peg

11. succinate dehyrdogenase, EC 1.3.99.1
   FADH2 + Ubiquinone-8 <-> FAD + Ubiquinol-8  (cytosol)
   Genes: (UG5_RS13395 and UG5_RS13390) or UG5_RS13385

12. fumarate reductase, EC 1.3.99.1
   Fumarate + Ubiquinol-8 -> Ubiquinone-8 + Succinate  (cytosol)

13. succinate dehydrogenase, EC 1.3.5.2
   FAD + Succinate <-> FADH2 + Fumarate  (cytosol)
   Genes: UG5_RS13385 and UG5_RS13390 and UG5_RS13395

14. Fumarase, EC 4.2.1.2
   Fumarate + H2O <-> L-malate  (cytosol)
   Genes: 1158511.3.2629_36.peg

15. (S)-Malate:FAD oxidoreductase, irreversible
   FAD + L-malate -> FADH2 + Oxaloacetate  (cytosol)
   Genes: UG5_RS07405 or UG5_RS06230

16. Malate dehydrogenase (ubiquinone 8 as acceptor), EC 1.1.5.4
   L-malate + Ubiquinone-8 -> Oxaloacetate + Ubiquinol-8  (cytosol)
   Genes: 1158511.3.433_40.peg

17. Malate dehydrogenase (menaquinone 8 as acceptor), EC 1.1.5.4
   L-malate + Menaquinone 8 -> Menaquinol 8 + Oxaloacetate  (cytosol)
   Genes: 1158511.3.433_40.peg

18. succinate dehydrogenase (irreversible), EC 1.3.5.2
   Ubiquinone-8 + Succinate -> Fumarate + Ubiquinol-8  (cytosol)
   Genes: 1158511.3.1862_32.peg or 1158511.3.1863_27.peg or 1158511.3.1864_28.peg

19. succinate dehydrogenase (irreversible) (menaquinone8)
   Menaquinone 8 + Succinate -> Fumarate + Menaquinol 8  (cytosol)
   Genes: 1158511.3.1862_32.peg or 1158511.3.1863_27.peg or 1158511.3.1864_28.peg

20. succinyl-CoA synthetase (ADP-forming), EC 6.2.1.5
   ATP + CoA + Succinate <-> ADP + phosphate + Succinyl-CoA  (cytosol)
   Genes: 1158511.3.1964_21.peg or 1158511.3.1965_20.peg

21. succinyl-CoA:enzyme N6-(dihydrolipoyl)lysine S-succinyltransferase, irreversible
   dihydrolipoamide + Succinyl-CoA -> S-Succinyldihydrolipoamide + CoA  (cytosol)
   Genes: 1158511.3.2131_12.peg or 1158511.3.2132_11.peg